AGORA2 Salmonella enterica subsp enterica serovar Newport str CVM 19536: Urea cycle
Organism: Salmonella enterica subsp enterica serovar Newport str CVM 19536
8 reactions and 19 genes.

1. N-acetylglutamate synthase, EC 2.3.1.1
   Acetyl-CoA + L-glutamate → N-acetyl-L-glutamate(2-) + CoA + H+  (cytosol)
   Genes: 859196.3.1234_1.peg
   MetaNetX MNXR30582

2. Acetylornithine deacetylase, reversible, EC 3.5.1.14, 3.5.1.16
   N(2)-acetyl-L-ornithine + H2O ⇌ Acetate + Ornithine  (cytosol)
   Genes: 859196.3.2815_10.peg or 859196.3.3640.peg or 859196.3.4187_14.peg
   MetaNetX MNXR30607

3. Glycine Amidinotransferase, Cytosolic, EC 2.1.4.1
   L-arginine + Glycine ⇌ guanidinoacetic acid + Ornithine  (cytosol)
   Genes: SEEN536_RS44850 or WP_000130175.1 or SEEN536_RS24085
   MetaNetX MNXR100312

4. ornithine carbamoyltransferase, EC 2.1.3.3
   Carbamoyl phosphate + Ornithine ⇌ L-citrulline + H+ + phosphate  (cytosol)
   Genes: 859196.3.4359_21.peg or 859196.3.4364_21.peg
   MetaNetX MNXR51003

5. Ornithine Decarboxylase, EC 4.1.1.17
   H+ + Ornithine → CO2 + Putrescine  (cytosol)
   Genes: (WP_001292404.1 or SEEN536_RS43830 or WP_000839736.1 or SEEN536_RS30215) or (SEEN536_RS29705 or WP_000056597.1 or SEEN536_RS41875 or WP_000132306.1)
   Rhea 22967; KEGG R00670; MetaNetX MNXR102209

6. Spermidine Synthase, EC 2.5.1.16
   S-Adenosylmethioninamine + Putrescine → 5-Methylthioadenosine + H+ + Spermidine  (cytosol)
   Genes: SEEN536_RS27720
   KEGG R01920; MetaNetX MNXR95860

7. N-acetyl-g-glutamyl-phosphate reductase, EC 1.2.1.38
   2-acetamido-5-oxopentanoate + NADP+ + phosphate ⇌ N-acetyl-L-gamma-glutamyl phosphate(3-) + H+ + NADPH  (cytosol)
   Genes: 859196.3.4470.peg
   MetaNetX MNXR571

8. L-Glutamate 5-Semialdehyde Dehydratase (Spontaneous)
   L-Glutamate 5-semialdehyde → 1-Pyrroline-5-carboxylate + H2O + H+  (cytosol)
   Rhea 28237; KEGG R03314; MetaNetX MNXR99897

Genes: 859196.3.1234_1.peg, 859196.3.2815_10.peg, 859196.3.3640.peg, 859196.3.4187_14.peg, 859196.3.4470.peg, SEEN536_RS44850, WP_000130175.1, SEEN536_RS24085, 859196.3.4359_21.peg, 859196.3.4364_21.peg, WP_001292404.1, SEEN536_RS43830, WP_000839736.1, SEEN536_RS30215, SEEN536_RS29705, WP_000056597.1, SEEN536_RS41875, WP_000132306.1, SEEN536_RS27720